AGORA 1.03 Eikenella corrodens ATCC 23834: Tyrosine metabolism
Organism: Eikenella corrodens ATCC 23834
8 reactions and 7 genes.

- 3,4-Dihydroxymandelaldehyde + H+ + NADH <-> 3,4-Dihydroxyphenylethyleneglycol + NAD+ in the cytosol. 3, 4-Dihydroxyphenylethyleneglycol:NAD+ Oxidoreductase (EC 1.1.1.1), encoded by g.2194.peg.669 or g.2194.peg.1654.
- L-dopa + H+ -> CO2 + dopaminium(1+) in the cytosol. 3-Hydroxy-L-Tyrosine Carboxy-Lyase (EC 4.1.1.28), encoded by g.2194.peg.568.
- 5-Carboxy-2-oxohept-3-enedioate + H+ -> 2-Hydroxyhepta-2-4-dienedioate + CO2 in the cytosol. 5 carboxy 2 oxohept 3 enedioate decarboxylation, encoded by g.2194.peg.248.
- L-Arogenate + NAD+ <-> CO2 + NADH + L-tyrosine in the cytosol. Arogenate dehydrogenase (NAD+), encoded by 546274.4.peg.2265.
- H+ + L-tyrosine -> CO2 + tyraminium in the cytosol. L-Tyrosine Carboxy-Lyase (EC 4.1.1.25, 4.1.1.28), encoded by g.2194.peg.568.
- 2-Oxoglutarate + L-tyrosine <-> 3-(4-hydroxyphenyl)pyruvate + L-glutamate(1-) in the cytosol. Tyrosine Transaminase (EC 2.6.1.1, 2.6.1.5, 2.6.1.57), encoded by g.2194.peg.1445.
- NAD+ + Prephenate -> 3-(4-hydroxyphenyl)pyruvate + CO2 + NADH in the cytosol. prephenate dehydrogenase (EC 1.3.1.12), encoded by 546274.4.peg.2265.
- NADP+ + Prephenate -> 3-(4-hydroxyphenyl)pyruvate + CO2 + NADPH in the cytosol. PrephenateNADP+ oxidoreductase(decarboxylating) (EC 1.3.1.13), encoded by g.2194.peg.1782.

Genes: g.2194.peg.669, g.2194.peg.1654, g.2194.peg.568, g.2194.peg.248, 546274.4.peg.2265, g.2194.peg.1782, g.2194.peg.1445